Organism: Rattus norvegicus
Category: Metabolic

Description:
A triglyceride (TG, triacylglycerol, TAG, or triacylglyceride) is an ester derived from glycerol and three fatty acids. Triglycerides are the main constituents of body fat in humans and other animals, as well as vegetable fat. They are also present in the blood to enable the bidirectional transference of adipose fat and blood glucose from the liver, and are a major component of human skin oils (Wikipedia). De novo biosynthesis of triglycerides is also known as the phosphatidic acid pathway, and it is mainly associated with the liver and adipose tissue. All membrane-localized enzymes are coloured dark green in the image. First, dihydroxyacetone phosphate (or glycerone phosphate) from glycolysis is used by the cytosolic enzyme glycerol-3-phosphate dehydrogenase [NAD(+)] to synthesize sn-glycerol 3-phosphate. Second, the mitochondrial outer membrane enzyme glycerol-3-phosphate acyltransferase esterifies an acyl-group to the sn-1 position of sn-glycerol 3-phosphate to form 1-acyl-sn-glycerol 3-phosphate (lysophosphatidic acid or LPA). The next three steps are localized to the endoplasmic reticulum membrane. The enzyme 1-acyl-sn-glycerol-3-phosphate acyltransferase converts LPA into phosphatidic acid (1,2-diacyl-sn-glycerol 3-phosphate) by esterifying an acyl-group to the sn-2 position of the glycerol backbone. Next, magnesium-dependent phosphatidate phosphatase catalyzes the conversion of phosphatidic acid into diacylglycerol. Last, the enzyme diacylglycerol O-acyltransferase synthesizes triacylglycerol from diacylglycerol and a fatty acyl-CoA.

Reactions:
1. NADH + Dihydroxyacetone phosphate + Hydrogen Ion => NAD + Glycerol 3-phosphate; catalyst: Glycerol-3-phosphate dehydrogenase [NAD(+)], cytoplasmic (Gpd1l)
2. Eicosanoyl-CoA + Glycerol 3-phosphate => Coenzyme A + LPA(20:0/0:0); catalyst: Glycerol-3-phosphate acyltransferase 2, mitochondrial (Gpat2)
3. Transport: LPA(20:0/0:0) [Mitochondrial Outer Membrane] => LPA(20:0/0:0) [Endoplasmic Reticulum Membrane]
4. LPA(20:0/0:0) + Anteisopentadecanoyl-CoA => Coenzyme A + PA(20:0/a-15:0); catalyst: 1-acylglycerol-3-phosphate O-acyltransferase 1
5. PA(20:0/a-15:0) + Water => Phosphate + DG(20:0/a-15:0/0:0); catalyst: Lipin 2
6. Isopentadecanoyl-CoA + DG(20:0/a-15:0/0:0) => Coenzyme A + TG(20:0/a-15:0/i-15:0); catalyst: Diacylglycerol O-acyltransferase (Dgat1)

Linked pathways:
Glycolysis via Dihydroxyacetone phosphate

Proteins:
Glycerol-3-phosphate dehydrogenase [NAD(+)] (Gpd1l, D3ZAP9); Glycerol-3-phosphate acyltransferase 2, mitochondrial (Gpat2, D3ZI76); 1-acylglycerol-3-phosphate O-acyltransferase 1; Lipin 2; Diacylglycerol O-acyltransferase 1 (Dgat1, Q9ERM3)

Metabolites:
Anteisopentadecanoyl-CoA; Coenzyme A; DG(20:0/a-15:0/0:0); Dihydroxyacetone phosphate; Eicosanoyl-CoA; Glycerol 3-phosphate; Hydrogen Ion; Isopentadecanoyl-CoA; LPA(20:0/0:0); NAD; NADH; PA(20:0/a-15:0); Phosphate; TG(20:0/a-15:0/i-15:0); Water

Pathway: De Novo Triacylglycerol Biosynthesis TG(20:0/a-15:0/i-15:0) (SMP0105600, PW106641)